One subsystem of SRR9219983.asm1 (Gibbons-Lab/2021_microbiome_course_data), a genome-scale metabolic model of an organism or community that the file does not name: 19 reactions and 29 genes.
The model file names no subsystems; reactions are grouped by the subsystem or pathway that their identifiers have in BiGG, VMH, KEGG or MetaCyc, so a group may be only a fragment of its pathway.

1. 3-sulfino-alanine transaminase (irreversible), EC 2.6.1.1
   3-Sulfino-L-alanine + 2-Oxoglutarate + H+ <=> 3-Sulfinopyruvate + L-Glutamate  (cytosol)
   Genes: k141_91_26

2. Alanyl aminopeptidase (cys-gly), EC 3.4.11.1, 3.4.11.2, 3.4.11.23, 3.4.13.-, 3.4.13.18
   Cys Gly + H2O => L-Cysteine + Glycine  (cytosol)
   Genes: k141_167_44 or k141_26_7 or k141_34_38 or k141_39_57 or k141_89_2 or (k141_109_31 and k141_34_38 and k141_39_57 and k141_57_80 and k141_76_11)

3. Cysteine Desulfhydrase, EC 4.4.1.1, 4.4.1.28, 4.4.1.8
   L-Cysteine + H2O => Hydrogen sulfide + Ammonium + Pyruvate  (cytosol)
   Genes: k141_168_25 or k141_199_40 or k141_57_22 or k141_57_23

4. Cysteine synthase, EC 2.5.1.47, 2.5.1.65
   O-Acetyl-L-serine + Hydrogen sulfide => Acetate + L-Cysteine + H+  (cytosol)
   Genes: k141_199_39 or k141_199_69 or k141_216_55 or k141_233_2

5. Cysteine desulfurase
   L-Cysteine <=> L-Alanine + Sulfur  (cytosol)
   Genes: k141_26_7

6. Cysteine transaminase, EC 2.6.1.1, 2.6.1.3
   2-Oxoglutarate + L-Cysteine => L-Glutamate + Mercaptopyruvate  (cytosol)
   Genes: k141_168_36 or k141_91_26

7. 3-mercaptopyruvate sulfurtransferase, EC 2.8.1.2
   Hydrogen cyanide + Mercaptopyruvate => H+ + Pyruvate + Thiocyanate  (cytosol)

8. Cysteine synthase, EC 2.5.1.47, 2.5.1.65
   O-Acetyl-L-serine + Hydrogen sulfide => Acetate + L-Cysteine + H+  (cytosol)
   Genes: k141_199_69 or k141_216_55

9. ASPA2
   3-Sulfino-L-alanine + 2-Oxoglutarate + H+ => 3-Sulfinopyruvate + L-Glutamate  (cytosol)
   Genes: k141_91_26

10. Sulfate adenyltransferase, EC 2.7.7.4
   ATP + GTP + H2O + Sulfate => Adenosine 5'-phosphosulfate + GDP + Phosphate + Diphosphate  (cytosol)
   Genes: k141_17_21 and k141_17_22

11. Adenylyl-sulfate kinase, EC 2.7.1.25
   Adenosine 5'-phosphosulfate + ATP => ADP + H+ + 3'-Phosphoadenylyl sulfate  (cytosol)
   Genes: k141_17_22 or (k141_17_21 and k141_17_22)

12. Phosphoadenylyl-sulfate reductase (thioredoxin), EC 1.8.4.8
   3'-Phosphoadenylyl sulfate + Reduced thioredoxin => 2 H+ + Adenosine 3',5'-bisphosphate + Sulfite + Oxidized thioredoxin  (cytosol)
   Genes: k141_159_54 or k141_159_55 or k141_35_57 or k141_44_5

13. 3',5'-bisphosphate nucleotidase, EC 3.1.3.7, 3.1.3.97
   H2O + Adenosine 3',5'-bisphosphate => AMP + Phosphate  (cytosol)
   Genes: k141_202_47

14. Sulfite reductase (NADPH2), EC 1.8.1.2
   5 H+ + 3 NADPH + Sulfite => 3 H2O + Hydrogen sulfide + 3 NADP+  (cytosol)
   Genes: k141_37_12 or k141_39_21

15. Phosphoadenylyl-sulfate reductase (glutaredoxin), EC 1.8.4.8
   Glutaredoxin (reduced) + 3'-Phosphoadenylyl sulfate => Glutaredoxin (oxidized) + 2 H+ + Adenosine 3',5'-bisphosphate + Sulfite  (cytosol)
   Genes: k141_182_12

16. Serine O-acetyltransferase, EC 2.3.1.30
   Acetyl-CoA + L-Serine <=> O-Acetyl-L-serine + CoA  (cytosol)
   Genes: k141_199_68

17. Cysteine synthase  Thiosulfate, EC 2.5.1.47, 2.5.1.49, 4.2.99.8
   O-Acetyl-L-serine + Reduced thioredoxin + Thiosulfate => Acetate + L-Cysteine + H+ + Sulfite + Oxidized thioredoxin  (cytosol)
   Genes: k141_199_69 or k141_216_55 or k141_233_2

18. O-acetyl-L-serine sulfhydrylase, EC 2.5.1.47
   O-Acetyl-L-serine + Thiosulfate => Acetate + S-Sulfo-L-cysteine  (cytosol)
   Genes: k141_199_69 or k141_216_55 or k141_57_23

19. S-sulfo-L-cysteine sulfite lyase
   2 Reduced glutathione + S-Sulfo-L-cysteine => L-Cysteine + Oxidized glutathione + H+ + Sulfite  (cytosol)

Genes: k141_91_26, k141_17_22, k141_17_21, k141_199_69, k141_216_55, k141_233_2, k141_167_44, k141_26_7, k141_34_38, k141_39_57, k141_89_2, k141_109_31, k141_57_80, k141_76_11, k141_202_47, k141_168_25, k141_199_40, k141_57_22, k141_57_23, k141_199_39, k141_168_36, k141_159_54, k141_159_55, k141_35_57, k141_44_5, k141_182_12, k141_199_68, k141_37_12, k141_39_21

Subsystem: Cysteine Metabolism